Biosynthesis of nucleotide sugars - Ischnura elegans (blue-tailed damselfly)
KEGG pathway iel01250
Organism: Ischnura elegans (blue-tailed damselfly) (Eukaryotes > Animals > Insects > other Insecta)
The steps and any description are KEGG's general ones. This genome's genes are matched to them by orthology.
Class: Pathway map

## UDP-GlcNAc biosynthesis, eukaryotes, Fru-6P => UDP-GlcNAc (module M00892, complete in this genome)
1) D-Fructose 6-phosphate => D-Glucosamine 6-phosphate. L-Glutamine + D-Fructose 6-phosphate <=> L-Glutamate + D-Glucosamine 6-phosphate (R00768, EC 2.6.1.16). Catalysed by glutamine---fructose-6-phosphate transaminase (isomerizing): 124160098.
2) D-Glucosamine 6-phosphate => N-Acetyl-D-glucosamine 6-phosphate. Acetyl-CoA + D-Glucosamine 6-phosphate <=> CoA + N-Acetyl-D-glucosamine 6-phosphate (R02058, EC 2.3.1.4). Catalysed by glucosamine-phosphate N-acetyltransferase: Gnpnat (124168521).
3) N-Acetyl-D-glucosamine 6-phosphate <=> N-Acetyl-alpha-D-glucosamine 1-phosphate (R08193, EC 5.4.2.3). Catalysed by phosphoacetylglucosamine mutase: nst (124154606).
4) N-Acetyl-alpha-D-glucosamine 1-phosphate => UDP-N-acetyl-alpha-D-glucosamine. UTP + N-Acetyl-alpha-D-glucosamine 1-phosphate <=> Diphosphate + UDP-N-acetyl-alpha-D-glucosamine (R00416, EC 2.7.7.23). Catalysed by UDP-N-acetylglucosamine/UDP-N-acetylgalactosamine diphosphorylase: LOC124157814 (124157814), mmy (124171004).

## UDP-Glc biosynthesis, Glc => UDP-Glc (module M00549, complete in this genome)
1) alpha-D-Glucose => alpha-D-Glucose 6-phosphate. ATP + alpha-D-Glucose <=> ADP + alpha-D-Glucose 6-phosphate (R01786, EC 2.7.1.1). Catalysed by hexokinase: Hex-A (124155705), LOC124160125 (124160125).
2) alpha-D-Glucose 6-phosphate => D-Glucose 1-phosphate. D-Glucose 1-phosphate <=> alpha-D-Glucose 6-phosphate (R00959, EC 5.4.2.2). Catalysed by phosphoglucomutase: Pgm1 (124166351); phosphoglucomutase / phosphopentomutase: Pgm2a (124157646).
3) D-Glucose 1-phosphate => UDP-glucose. UTP + D-Glucose 1-phosphate <=> Diphosphate + UDP-glucose (R00289, EC 2.7.7.9). Catalysed by UTP--glucose-1-phosphate uridylyltransferase: UGP (124169165).

## GDP-Man biosynthesis, Man => GDP-Man (module M01015, complete in this genome)
1) D-Mannose => D-Mannose 6-phosphate. ATP + D-Mannose <=> ADP + D-Mannose 6-phosphate (R01326, EC 2.7.1.1). Catalysed by hexokinase: Hex-A, LOC124160125.
2) D-Mannose 6-phosphate <=> D-Mannose 1-phosphate (R01818, EC 5.4.2.8). Catalysed by phosphomannomutase: Pmm2 (124171330).
3) D-Mannose 1-phosphate => GDP-mannose. GTP + D-Mannose 1-phosphate <=> Diphosphate + GDP-mannose (R00885, EC 2.7.7.13). Catalysed by mannose-1-phosphate guanylyltransferase: Gmppa (124156133), Gmppb (124166522).

## UDP-Gal biosynthesis, Gal => UDP-Gal (module M00554, complete in this genome)
1) alpha-D-Galactose => alpha-D-Galactose 1-phosphate. ATP + alpha-D-Galactose <=> ADP + alpha-D-Galactose 1-phosphate (R01092, EC 2.7.1.6). Catalysed by galactokinase: 124161062.
2) alpha-D-Galactose 1-phosphate => UDP-alpha-D-galactose. UDP-glucose + alpha-D-Galactose 1-phosphate <=> D-Glucose 1-phosphate + UDP-alpha-D-galactose (R00955, EC 2.7.7.12). Catalysed by UDPglucose--hexose-1-phosphate uridylyltransferase: Galt (124157011).

## GDP-L-Fuc biosynthesis, GDP-Man => GDP-L-Fuc (module M01016, complete in this genome)
1) GDP-mannose => GDP-4-dehydro-6-deoxy-D-mannose. GDP-mannose <=> GDP-4-dehydro-6-deoxy-D-mannose + H2O (R00888, EC 4.2.1.47). Catalysed by GDPmannose 4,6-dehydratase: Gmd (124157181).
2) GDP-4-dehydro-6-deoxy-D-mannose => GDP-L-fucose. GDP-L-fucose + NADP+ <=> GDP-4-dehydro-6-deoxy-D-mannose + NADPH + H+ (R05692, EC 1.1.1.271). Catalysed by GDP-L-fucose synthase: Gmer (124154629).

## CMP-Neu5Ac/Neu5Gc biosynthesis, animals, UDP-GlcNAc => CMP-Neu5Ac => CMP-Neu5Gc (module M00955, partly present)
1) UDP-N-acetyl-alpha-D-glucosamine => N-Acetyl-D-mannosamine. Reaction R00414. No gene is listed for this step.
2) N-Acetyl-D-mannosamine => N-Acetyl-D-mannosamine 6-phosphate. Reaction R02705. No gene is listed for this step.
3) N-Acetyl-D-mannosamine 6-phosphate => N-Acetylneuraminate 9-phosphate. N-Acetylneuraminate 9-phosphate + Orthophosphate <=> N-Acetyl-D-mannosamine 6-phosphate + Phosphoenolpyruvate + H2O (R04435, EC 2.5.1.56, 2.5.1.57). Catalysed by sialic acid synthase: NANS (124155457).
4) N-Acetylneuraminate 9-phosphate => N-Acetylneuraminate. N-Acetylneuraminate 9-phosphate + H2O <=> N-Acetylneuraminate + Orthophosphate (R01805, EC 3.1.3.29). Catalysed by N-acylneuraminate-9-phosphatase: 124168002.
5) N-Acetylneuraminate <=> CMP-N-acetylneuraminate. CTP + N-Acetylneuraminate <=> Diphosphate + CMP-N-acetylneuraminate (R01117, EC 2.7.7.43). Catalysed by N-acylneuraminate/3-deoxy-D-glycero-D-galacto-nononate cytidylyltransferase: Csas (124170403).
6) CMP-N-acetylneuraminate <=> CMP-N-glycoloylneuraminate. Reaction R01115. No gene is listed for this step.

## UDP-Xyl/L-Ara biosynthesis, UDP-Glc => UDP-Xyl => UDP-L-Ala (module M00997, partly present)
1) UDP-glucose => UDP-glucuronate. UDP-glucose + H2O + 2 NAD+ <=> UDP-glucuronate + 2 NADH + 2 H+ (R00286, EC 1.1.1.22). Catalysed by UDPglucose 6-dehydrogenase: sgl (124157618).
2) UDP-glucuronate => UDP-D-xylose. UDP-glucuronate <=> UDP-D-xylose + CO2 (R01384, EC 4.1.1.35). Catalysed by UDP-glucuronate decarboxylase: Uxs (124161091).
3) UDP-D-xylose <=> UDP-L-arabinose. Reaction R01473. No gene is listed for this step.

## Further reactions
  D-Fructose 6-phosphate <=> D-Mannose 6-phosphate. D-Mannose 6-phosphate <=> D-Fructose 6-phosphate (R00772, EC 5.3.1.8). Catalysed by mannose-6-phosphate isomerase: Mpi (124154039).
  N-Acetyl-alpha-D-galactosamine 1-phosphate => UDP-N-acetyl-D-galactosamine. UTP + N-Acetyl-alpha-D-galactosamine 1-phosphate <=> Diphosphate + UDP-N-acetyl-D-galactosamine (R10183, EC 2.7.7.83). Catalysed by UDP-N-acetylglucosamine/UDP-N-acetylgalactosamine diphosphorylase: LOC124157814, mmy.
  D-Mannose 6-phosphate => 3-Deoxy-D-glycero-D-galacto-non-2-ulopyranosonate 9-phosphate. Phosphoenolpyruvate + D-Mannose 6-phosphate + H2O <=> 3-Deoxy-D-glycero-D-galacto-non-2-ulopyranosonate 9-phosphate + Orthophosphate (R11439, EC 2.5.1.132). Catalysed by sialic acid synthase: NANS.
  3-Deoxy-D-glycero-D-galacto-non-2-ulopyranosonate => CMP-3-deoxy-D-glycero-D-galacto-non-2-ulopyranosonate. CTP + 3-Deoxy-D-glycero-D-galacto-non-2-ulopyranosonate <=> Diphosphate + CMP-3-deoxy-D-glycero-D-galacto-non-2-ulopyranosonate (R11441, EC 2.7.7.92). Catalysed by N-acylneuraminate/3-deoxy-D-glycero-D-galacto-nononate cytidylyltransferase: Csas.
  myo-Inositol => D-Glucuronate. myo-Inositol + Oxygen <=> D-Glucuronate + H2O (R01184, EC 1.13.99.1). Catalysed by inositol oxygenase: Miox (124155912).
  N-Acetyl-D-glucosamine => N-Acetyl-D-glucosamine 6-phosphate. ATP + N-Acetyl-D-glucosamine <=> ADP + N-Acetyl-D-glucosamine 6-phosphate (R01201, EC 2.7.1.59). Catalysed by N-acetylglucosamine kinase: Nagk (124153363).
  UDP-glucose <=> UDP-alpha-D-galactose (R00291, EC 5.1.3.2). Catalysed by UDP-glucose 4-epimerase: Gale (124155617), LOC124157920 (124157920).
  alpha-D-Glucose 6-phosphate <=> D-Fructose 6-phosphate (R13199, EC 5.3.1.9). Catalysed by glucose-6-phosphate isomerase: Pgi (124155409).
  D-Fructose => D-Fructose 6-phosphate. ATP + D-Fructose <=> ADP + D-Fructose 6-phosphate (R00760, EC 2.7.1.1). Catalysed by hexokinase: Hex-A, LOC124160125.
  D-Glucosamine => D-Glucosamine 6-phosphate. ATP + D-Glucosamine <=> ADP + D-Glucosamine 6-phosphate (R01961, EC 2.7.1.1). Catalysed by hexokinase: Hex-A, LOC124160125.
  N-Acetyl-D-galactosamine => N-Acetyl-alpha-D-galactosamine 1-phosphate. N-Acetyl-D-galactosamine + ATP <=> N-Acetyl-alpha-D-galactosamine 1-phosphate + ADP (R08967, EC 2.7.1.157). Catalysed by N-acetylgalactosamine kinase: Galk (124159015).

## Modules complete in this genome
  UDP-Glc biosynthesis, Glc => UDP-Glc (M00549)
  UDP-Gal biosynthesis, Gal => UDP-Gal (M00554)
  UDP-GlcNAc biosynthesis, eukaryotes, Fru-6P => UDP-GlcNAc (M00892)
  GDP-L-Fuc biosynthesis, GDP-Man => GDP-L-Fuc (M01016)
  UDP-GlcNAc biosynthesis, GlcNAc => UDP-GlcNAc (M01003)
  GDP-Man biosynthesis, Man => GDP-Man (M01015)
  GDP-Man biosynthesis, Fru-6P => GDP-Man (M01000)
